One subsystem of Generated by homology with MetaCyc database (JunGeng/Microbiota-D3), a genome-scale metabolic model of Edwardsiella tarda: 3 reactions and 4 genes.

1. fumarase;fumarate hydratase;fumarase C;fumarase A;fumarase B, EC 4.2.1.2
   (S)-malate <-> fumarate + H2O  (system)
   Genes: fumA [WP_005287361.1] or WP_005294022.1

2. malate dehydrogenase;malate dehydrogenase (NAD-linked);malate dehydrogenase (NAD), EC 1.1.1.37
   (S)-malate + NAD+ <-> NADH + oxaloacetate + H+  (system)
   Genes: mdh [WP_005281293.1]

3. phosphoenolpyruvate carboxykinase (ATP), EC 4.1.1.49
   ATP + oxaloacetate -> ADP + CO2 + phosphoenolpyruvate  (system)
   Genes: pckA [WP_005290504.1]

Subsystem: superpathway of glyoxylate cycle and fatty acid degradation